Amino acids and related molecules in Dorea longicatena DSM 13814
Subsystem of EMBL GEMs Dorea longicatena DSM 13814, a genome-scale metabolic model of Dorea longicatena DSM 13814. It holds 9 reactions and 5 genes.
The model file names no subsystems; reactions are grouped by the subsystem or pathway that their identifiers have in BiGG, VMH, KEGG or MetaCyc, so a group may be only a fragment of its pathway.

reaction | equation | compartment | EC | gene rule | PMID
DHAD3: Dihydroxy acid dehydratase  2 3 dihydroxy 3 methylpentanoate | (R)-2,3-Dihydroxy-3-methylpentanoate => H2O + R 2 Oxo 3 methylpentanoate | cytosol | - | ilvD [WP_006426737_1] | -
ILEDHr: Isoleucine dehydrogenase | H2O + L-Isoleucine + NAD+ <=> H+ + NADH + Ammonium + R 2 Oxo 3 methylpentanoate | cytosol | 1.4.1.20, 1.4.1.9 | - | -
IGPDH_1: Imidazoleglycerol phosphate dehydratase | D-erythro-1-(Imidazol-4-yl)glycerol 3-phosphate + H+ => H2O + 3-(Imidazol-4-yl)-2-oxopropyl phosphate | cytosol | 4.2.1.19 | hisB [WP_006426501_1] | -
HSTPTr: Histidinol phosphate transaminase | L-Glutamate + 3-(Imidazol-4-yl)-2-oxopropyl phosphate => 2-Oxoglutarate + H+ + L-Histidinol phosphate | cytosol | 2.6.1.9 | hisH [WP_006428097_1] | -
ORNTAC_1: Ornithine transacetylase | N2-Acetyl-L-ornithine + L-Glutamate <=> N-Acetyl-L-glutamate + L Ornithine | cytosol | 2.3.1.35 | - | -
OCBT_1: Ornithine carbamoyltransferase | Carbamoyl phosphate + L Ornithine <=> L-Citrulline + H+ + Phosphate | cytosol | 2.1.3.3 | - | -
PRAMPC_1: Phosphoribosyl AMP cyclohydrolase | H+ + H2O + 1-(5-Phosphoribosyl)-AMP => 1-(5-Phosphoribosyl)-5-[(5-phosphoribosylamino)methylideneamino]imidazole-4-carboxamide | cytosol | 3.5.4.19 | hisIE [WP_006426502_1] | -
RHCYS: 5 deoxyribos 5 ylhomocysteinase | H2O + S-Ribosyl-L-homocysteine => L-Homocysteine + D-Ribose | cytosol | 4.4.1.21 | - | -
TRPAS1: Tryptophanase  L cysteine | L-Cysteine + H2O => H+ + Hydrogen sulfide + Ammonium + Pyruvate | cytosol | 4.4.1.1, 4.4.1.28, 4.4.1.8 | NQ508_RS11160 [WP_006428373_1] | -